One subsystem of Path2Models BMID000000140661, a genome-scale metabolic model of Acinetobacter baumannii (strain SDF): 22 reactions and 28 genes.
The model assigns no subsystems; reactions are grouped by the KEGG pathway of their KEGG reaction, so a group may be only a fragment of its pathway. Arrows are two-way because the pipeline did not curate directions.

- H(+) + hydrogen peroxide + Iminoaspartate <-> dioxygen + L-aspartate(1-) in the intracellular. L-aspartate:oxygen oxidoreductase (EC 1.4.3.16), encoded by ABSDF0945 or MetaCyc_GCL9_3342_MONOMER. KEGG R00481.
- H(+) + H(+) + Iminoaspartate + NADPH <-> L-aspartate(1-) + NADP(+) in the intracellular. L-aspartate:NADP+ oxidoreductase (deaminating) (EC 1.4.1.21), encoded by ABSDF0945. KEGG R07407.
- H(+) + H(+) + NADH(2-) + Iminoaspartate <-> L-aspartate(1-) + NAD(+) in the intracellular. L-aspartate:NAD+ oxidoreductase (deaminating) (EC 1.4.1.21), encoded by ABSDF0945. KEGG R07410.
- H2O + ATP + deamido-NAD(2-) + L-glutamine zwitterion <-> H(+) + diphosphate(3-) + AMP + NAD(+) + L-glutamate in the intracellular. Deamido-NAD+:L-glutamine amido-ligase (AMP-forming) (EC 6.3.1.5, 6.3.5.1), encoded by ABSDF2577 or MetaCyc_GCL9_2274_MONOMER. KEGG R00257.
- H2O + NAD(+) <-> 2 H(+) + AMP + beta-nicotinamide D-ribonucleotide in the intracellular. NAD+ phosphohydrolase (EC 3.6.1.22, 3.6.1.9, 6.5.1.2), encoded by ABSDF1357 or MetaCyc_GCL9_1563_MONOMER. KEGG R00103.
- H2O + beta-nicotinamide D-ribonucleotide <-> beta-nicotinamide D-riboside + phosphate in the intracellular. Nicotinamide ribonucleotide phosphohydrolase (EC 3.1.3.5), encoded by ABSDF1130 or ABSDF1976. KEGG R02323.
- H(+) + beta-nicotinamide D-ribonucleotide + ADP <-> beta-nicotinamide D-riboside + ATP in the intracellular. ATP:N-ribosylnicotinamide 5'-phosphotransferase (EC 2.7.1.22), no gene assigned. KEGG R02324.
- H(+) + ATP + beta-nicotinamide D-ribonucleotide <-> diphosphate(3-) + NAD(+) in the intracellular. ATP:nicotinamide-nucleotide adenylyltransferase (EC 2.7.7.1, 2.7.7.18), encoded by MetaCyc_GCL9_1296_MONOMER. KEGG R00137.
- H(+) + NADP(+) + ADP <-> ATP + NAD(+) in the intracellular. ATP:NAD+ 2'-phosphotransferase (EC 2.7.1.23), encoded by ABSDF1243 or ABSDF1195 or ABSDF2952 or ABSDF2953 or ABSDF2954 or MetaCyc_GCL9_1483_MONOMER. KEGG R00104.
- NADPH + NAD(+) <-> NADH(2-) + NADP(+) in the intracellular. NADPH:NAD+ oxidoreductase (EC 1.6.1.1, 1.6.1.2), encoded by ABSDF1195 or ABSDF2952 or ABSDF2953 or ABSDF2954 or ABSDF1243 or MetaCyc_GCL9_3442_MONOMER or MetaCyc_GCL9_3443_MONOMER or MetaCyc_GCL9_3444_MONOMER or MetaCyc_GCL9_3668_MONOMER. KEGG R00112.
- H2O + NADP(+) <-> NAD(+) + phosphate in the intracellular. NADP+ 2'-phosphohydrolase (EC 3.1.3.-), encoded by MetaCyc_GCL9_3677_MONOMER. KEGG R00118.
- H(+) + diphosphate(3-) + AMP + NAD(+) <-> NH4(+) + ATP + deamido-NAD(2-) in the intracellular. deamido-NAD+:ammonia ligase (AMP-forming) (EC 6.3.1.5, 6.3.5.1), encoded by ABSDF2577. KEGG R00189.
- H2O + deamido-NAD(2-) <-> 2 H(+) + AMP + nicotinate beta-D-ribonucleotide in the intracellular. Deamino-NAD+ nucleotidohydrolase (EC 3.6.1.22, 3.6.1.9), encoded by ABSDF1357. KEGG R03004.
- 2 H(+) + 5-phosphoribosyl diphosphate + quinolinate(2-) <-> diphosphate(3-) + CO(2) + nicotinate beta-D-ribonucleotide in the intracellular. Nicotinate-nucleotide:pyrophosphate phosphoribosyltransferase (carboxylating) (EC 2.4.2.19), encoded by ABSDF0056 or MetaCyc_GCL9_3343_MONOMER. KEGG R03348.
- nicotinate beta-D-ribonucleotide + H2O <-> beta-D-ribosylnicotinate + phosphate in the intracellular. Nicotinate D-ribonucleotide phosphohydrolase (EC 3.1.3.5), encoded by ABSDF1130 or ABSDF1976. KEGG R03346.
- H(+) + nicotinate + 5-phosphoribosyl diphosphate <-> diphosphate(3-) + nicotinate beta-D-ribonucleotide in the intracellular. Nicotinate D-ribonucleotide:diphosphate phosphoribosyltransferase (EC 2.4.2.11), encoded by ABSDF3528 or MetaCyc_GCL9_1916_MONOMER or MetaCyc_GCL9_3440_MONOMER. KEGG R01724.
- H(+) + nicotinate beta-D-ribonucleotide + ATP <-> diphosphate(3-) + deamido-NAD(2-) in the intracellular. ATP:nicotinamide-nucleotide adenylyltransferase (EC 2.7.7.1, 2.7.7.18), no gene assigned. KEGG R03005.
- H2O + beta-nicotinamide D-ribonucleotide <-> NH4(+) + nicotinate beta-D-ribonucleotide in the intracellular. Nicotinamide-D-ribonucleotide amidohydrolase (EC 3.5.1.42), no gene assigned. KEGG R02322.
- H2O + nicotinamide <-> NH4(+) + nicotinate in the intracellular. Nicotinamide amidohydrolase (EC 3.5.1.19), encoded by ABSDF3605. KEGG R01268.
- H2O + NAD(+) <-> H(+) + nicotinamide + ADP-D-ribose in the intracellular. NAD nucleosidase, mitochondrial (EC 3.2.2.5, 3.2.2.6, 3.5.1.-), no gene assigned. KEGG R00102.
- H2O + beta-nicotinamide D-ribonucleotide <-> H(+) + nicotinamide + D-ribose 5-phosphate in the intracellular. Nicotinamide D-ribonucleotide phosphoribohydrolase (EC 3.2.2.14), no gene assigned. KEGG R01270.
- Iminoaspartate + glycerone phosphate <-> 2 H2O + quinolinate(2-) + phosphate in the intracellular. glycerone phosphate:iminosuccinate alkyltransferase (cyclizing) (EC 2.5.1.72), encoded by ABSDF2807 or MetaCyc_GCL9_3341_MONOMER. KEGG R04292.

Genes: ABSDF1357, ABSDF0945, MetaCyc_GCL9_3342_MONOMER, ABSDF2807, MetaCyc_GCL9_3341_MONOMER, ABSDF0056, MetaCyc_GCL9_3343_MONOMER, ABSDF1130, ABSDF1976, ABSDF2577, MetaCyc_GCL9_2274_MONOMER, ABSDF3528, MetaCyc_GCL9_1916_MONOMER, MetaCyc_GCL9_3440_MONOMER, ABSDF3605, MetaCyc_GCL9_1563_MONOMER, ABSDF1243, ABSDF1195, ABSDF2952, ABSDF2953, ABSDF2954, MetaCyc_GCL9_1483_MONOMER, MetaCyc_GCL9_3442_MONOMER, MetaCyc_GCL9_3443_MONOMER, MetaCyc_GCL9_3444_MONOMER, MetaCyc_GCL9_3668_MONOMER, MetaCyc_GCL9_1296_MONOMER, MetaCyc_GCL9_3677_MONOMER

Subsystem: Nicotinate and nicotinamide metabolism